Pathway: Biosynthesis of secondary metabolites - Tropheryma whipplei Twist (part 1 of 2)
KEGG pathway twh01110
Organism: Tropheryma whipplei Twist (Prokaryotes > Bacteria > Actinomycetota > Tropheryma)
The steps and any description are KEGG's general ones. This genome's genes are matched to them by orthology.
Class: Pathway map

Valine/isoleucine biosynthesis, pyruvate => valine / 2-oxobutanoate => isoleucine (module M00019, complete in this genome):
1) Pyruvate <=> (S)-2-Acetolactate. (S)-2-Acetolactate + CO2 <=> 2 Pyruvate (R00226, EC 2.2.1.6). Catalysed by acetolactate synthase I/II/III large subunit: ilvB (TWT_205); acetolactate synthase I/III small subunit: ilvH (TWT_206).
2) (S)-2-Acetolactate <=> 3-Hydroxy-3-methyl-2-oxobutanoic acid (R05071, EC 1.1.1.86). Catalysed by ketol-acid reductoisomerase: ilvC (TWT_207).
3) 3-Hydroxy-3-methyl-2-oxobutanoic acid <=> (R)-2,3-Dihydroxy-3-methylbutanoate. (R)-2,3-Dihydroxy-3-methylbutanoate + NADP+ <=> 3-Hydroxy-3-methyl-2-oxobutanoic acid + NADPH + H+ (R04440, EC 1.1.1.86). Catalysed by ketol-acid reductoisomerase: ilvC.
- Alternative to steps 2-3: (S)-2-Acetolactate => (R)-2,3-Dihydroxy-3-methylbutanoate. (R)-2,3-Dihydroxy-3-methylbutanoate + NADP+ <=> (S)-2-Acetolactate + NADPH + H+ (R04439, EC 1.1.1.86). Catalysed by ketol-acid reductoisomerase: ilvC.
4) (R)-2,3-Dihydroxy-3-methylbutanoate <=> 3-Methyl-2-oxobutanoic acid. (R)-2,3-Dihydroxy-3-methylbutanoate <=> 3-Methyl-2-oxobutanoic acid + H2O (R04441, EC 4.2.1.9). Catalysed by dihydroxy-acid dehydratase: ilvD (TWT_204).
5) 3-Methyl-2-oxobutanoic acid <=> L-Valine. L-Valine + 2-Oxoglutarate <=> 3-Methyl-2-oxobutanoic acid + L-Glutamate (R01214, EC 2.6.1.42). Catalysed by branched-chain amino acid aminotransferase: ilvE (TWT_208).
6) New starting compound: 2-Oxobutanoate <=> (S)-2-Aceto-2-hydroxybutanoate. Pyruvate + 2-Oxobutanoate <=> (S)-2-Aceto-2-hydroxybutanoate + CO2 (R08648, EC 2.2.1.6). Catalysed by acetolactate synthase I/II/III large subunit: ilvB; acetolactate synthase I/III small subunit: ilvH.
7) (S)-2-Aceto-2-hydroxybutanoate <=> (R)-3-Hydroxy-3-methyl-2-oxopentanoate (R05069, EC 1.1.1.86). Catalysed by ketol-acid reductoisomerase: ilvC.
8) (R)-3-Hydroxy-3-methyl-2-oxopentanoate <=> (R)-2,3-Dihydroxy-3-methylpentanoate. (R)-2,3-Dihydroxy-3-methylpentanoate + NADP+ <=> (R)-3-Hydroxy-3-methyl-2-oxopentanoate + NADPH + H+ (R05068, EC 1.1.1.86). Catalysed by ketol-acid reductoisomerase: ilvC.
9) (R)-2,3-Dihydroxy-3-methylpentanoate <=> (S)-3-Methyl-2-oxopentanoic acid. (R)-2,3-Dihydroxy-3-methylpentanoate <=> (S)-3-Methyl-2-oxopentanoic acid + H2O (R05070, EC 4.2.1.9). Catalysed by dihydroxy-acid dehydratase: ilvD.
10) (S)-3-Methyl-2-oxopentanoic acid <=> L-Isoleucine. L-Isoleucine + 2-Oxoglutarate <=> (S)-3-Methyl-2-oxopentanoic acid + L-Glutamate (R02199, EC 2.6.1.42). Catalysed by branched-chain amino acid aminotransferase: ilvE.

Threonine biosynthesis, aspartate => homoserine => threonine (module M00018, complete in this genome):
1) L-Aspartate <=> 4-Phospho-L-aspartate. ATP + L-Aspartate <=> ADP + 4-Phospho-L-aspartate (R00480, EC 2.7.2.4). Catalysed by aspartate kinase: ask (TWT_708).
2) 4-Phospho-L-aspartate <=> L-Aspartate 4-semialdehyde. L-Aspartate 4-semialdehyde + Orthophosphate + NADP+ <=> 4-Phospho-L-aspartate + NADPH + H+ (R02291, EC 1.2.1.11). Catalysed by aspartate-semialdehyde dehydrogenase: asd (TWT_707).
3) L-Aspartate 4-semialdehyde <=> L-Homoserine. L-Homoserine + NAD+ <=> L-Aspartate 4-semialdehyde + NADH + H+ (R01773, EC 1.1.1.3). Catalysed by homoserine dehydrogenase: thrA (TWT_439). Alternatively: L-Homoserine + NADP+ <=> L-Aspartate 4-semialdehyde + NADPH + H+ (R01775, EC 1.1.1.3). Catalysed by homoserine dehydrogenase: thrA.
4) L-Homoserine <=> O-Phospho-L-homoserine. ATP + L-Homoserine <=> ADP + O-Phospho-L-homoserine (R01771, EC 2.7.1.39). Catalysed by homoserine kinase: thrB (TWT_437).
5) O-Phospho-L-homoserine <=> L-Threonine. O-Phospho-L-homoserine + H2O <=> L-Threonine + Orthophosphate (R01466, EC 4.2.3.1). Catalysed by threonine synthase: thrC (TWT_438).

dTDP-L-Rha biosynthesis, Glc-1P => dTDP-L-Rha (module M00793, complete in this genome):
1) D-Glucose 1-phosphate <=> dTDP-glucose. dTTP + D-Glucose 1-phosphate <=> Diphosphate + dTDP-glucose (R02328, EC 2.7.7.24). Catalysed by glucose-1-phosphate thymidylyltransferase: rmlA (TWT_032).
2) dTDP-glucose <=> dTDP-4-oxo-6-deoxy-D-glucose. dTDP-glucose <=> dTDP-4-oxo-6-deoxy-D-glucose + H2O (R06513, EC 4.2.1.46). Catalysed by dTDP-glucose 4,6-dehydratase: rmlB (TWT_030).
3) dTDP-4-oxo-6-deoxy-D-glucose <=> dTDP-4-dehydro-beta-L-rhamnose (R06514, EC 5.1.3.13). Catalysed by dTDP-4-dehydrorhamnose 3,5-epimerase: rmlC (TWT_031).
4) dTDP-4-dehydro-beta-L-rhamnose <=> dTDP-L-rhamnose. dTDP-L-rhamnose + NADP+ <=> dTDP-4-dehydro-beta-L-rhamnose + NADPH + H+ (R02777, EC 1.1.1.133). Catalysed by dTDP-4-dehydrorhamnose reductase: rmlD (TWT_029).

Riboflavin biosynthesis, plants and bacteria, GTP => riboflavin/FMN/FAD (module M00125, partly present):
1) GTP <=> 2,5-Diamino-6-(5-phospho-D-ribosylamino)pyrimidin-4(3H)-one. GTP + 4 H2O <=> Formate + 2,5-Diamino-6-(5-phospho-D-ribosylamino)pyrimidin-4(3H)-one + 2 Orthophosphate (R00425, EC 3.5.4.25). Catalysed by GTP cyclohydrolase II: TWT_690.
2) 2,5-Diamino-6-(5-phospho-D-ribosylamino)pyrimidin-4(3H)-one <=> 5-Amino-6-(5'-phosphoribosylamino)uracil. 2,5-Diamino-6-(5-phospho-D-ribosylamino)pyrimidin-4(3H)-one + H2O <=> 5-Amino-6-(5'-phosphoribosylamino)uracil + Ammonia (R03459, EC 3.5.4.26). Catalysed by diaminohydroxyphosphoribosylaminopyrimidine deaminase / 5-amino-6-(5-phosphoribosylamino)uracil reductase: ribG (TWT_687).
3) 5-Amino-6-(5'-phosphoribosylamino)uracil <=> 5-Amino-6-(5'-phospho-D-ribitylamino)uracil. 5-Amino-6-(5'-phospho-D-ribitylamino)uracil + NADP+ <=> 5-Amino-6-(5'-phosphoribosylamino)uracil + NADPH + H+ (R03458, EC 1.1.1.193). Catalysed by diaminohydroxyphosphoribosylaminopyrimidine deaminase / 5-amino-6-(5-phosphoribosylamino)uracil reductase: ribG.
4) 5-Amino-6-(5'-phospho-D-ribitylamino)uracil <=> 5-Amino-6-(1-D-ribitylamino)uracil. Reaction R07280. No gene is listed for this step.
5) New starting compound: D-Ribulose 5-phosphate <=> L-3,4-Dihydroxybutan-2-one 4-phosphate. D-Ribulose 5-phosphate <=> L-3,4-Dihydroxybutan-2-one 4-phosphate + Formate (R07281, EC 4.1.99.12). Catalysed by 3,4-dihydroxy 2-butanone 4-phosphate synthase: TWT_689.
6) 5-Amino-6-(1-D-ribitylamino)uracil + L-3,4-Dihydroxybutan-2-one 4-phosphate <=> 6,7-Dimethyl-8-(D-ribityl)lumazine. 5-Amino-6-(1-D-ribitylamino)uracil + L-3,4-Dihydroxybutan-2-one 4-phosphate <=> 6,7-Dimethyl-8-(D-ribityl)lumazine + 2 H2O + Orthophosphate (R04457, EC 2.5.1.78). Catalysed by 6,7-dimethyl-8-ribityllumazine synthase: ribH (TWT_691).
7) 6,7-Dimethyl-8-(D-ribityl)lumazine <=> Riboflavin. 2 6,7-Dimethyl-8-(D-ribityl)lumazine <=> Riboflavin + 5-Amino-6-(1-D-ribitylamino)uracil (R00066, EC 2.5.1.9). Catalysed by riboflavin synthase: ribC (TWT_688).
8) Riboflavin <=> FMN. ATP + Riboflavin <=> ADP + FMN (R00549, EC 2.7.1.26). Catalysed by riboflavin kinase / FMN adenylyltransferase: ribF (TWT_581).
9) FMN <=> FAD. ATP + FMN <=> Diphosphate + FAD (R00161, EC 2.7.7.2). Catalysed by riboflavin kinase / FMN adenylyltransferase: ribF.

Heme biosynthesis, plants and bacteria, glutamate => heme (module M00121, partly present):
1) L-Glutamate <=> L-Glutamyl-tRNA(Glu). tRNA(Glu) + L-Glutamate + ATP <=> L-Glutamyl-tRNA(Glu) + Diphosphate + AMP (R05578, EC 6.1.1.17). Catalysed by glutamyl-tRNA synthetase: gltS (TWT_209).
2) L-Glutamyl-tRNA(Glu) <=> (S)-4-Amino-5-oxopentanoate. L-Glutamyl-tRNA(Glu) + NADPH + H+ <=> (S)-4-Amino-5-oxopentanoate + tRNA(Glu) + NADP+ (R04109, EC 1.2.1.70). Catalysed by glutamyl-tRNA reductase: hemA (TWT_736).
3) (S)-4-Amino-5-oxopentanoate <=> 5-Aminolevulinate. 5-Aminolevulinate <=> (S)-4-Amino-5-oxopentanoate (R02272, EC 5.4.3.8). Catalysed by glutamate-1-semialdehyde 2,1-aminomutase: hemL (TWT_729).
4) 5-Aminolevulinate <=> Porphobilinogen. 2 5-Aminolevulinate <=> Porphobilinogen + 2 H2O (R00036, EC 4.2.1.24). Catalysed by porphobilinogen synthase: hemB (TWT_730).
5) Porphobilinogen <=> Hydroxymethylbilane. 4 Porphobilinogen + H2O <=> Hydroxymethylbilane + 4 Ammonia (R00084, EC 2.5.1.61). Catalysed by hydroxymethylbilane synthase: hemC (TWT_732).
6) Hydroxymethylbilane <=> Uroporphyrinogen III. Hydroxymethylbilane <=> Uroporphyrinogen III + H2O (R03165, EC 4.2.1.75). Catalysed by uroporphyrinogen-III synthase: TWT_731.
7) Uroporphyrinogen III <=> Coproporphyrinogen III. Uroporphyrinogen III <=> Coproporphyrinogen III + 4 CO2 (R03197, EC 4.1.1.37). Catalysed by uroporphyrinogen decarboxylase: hemE (TWT_735).
8) Coproporphyrinogen III <=> Protoporphyrinogen IX. Reaction R03220 or R06895. No gene is listed for this step.
9) Protoporphyrinogen IX => Protoporphyrin. Reaction R03222 or R09489 or R12605. No gene is listed for this step.
10) Protoporphyrin <=> Heme. Protoporphyrin + Fe2+ <=> Heme + 2 H+ (R00310, EC 4.98.1.1). Catalysed by protoporphyrin/coproporphyrin ferrochelatase: hemZ (TWT_733).

C5 isoprenoid biosynthesis, non-mevalonate pathway (module M00096, partly present):
1) D-Glyceraldehyde 3-phosphate + Pyruvate <=> 1-Deoxy-D-xylulose 5-phosphate. Pyruvate + D-Glyceraldehyde 3-phosphate <=> 1-Deoxy-D-xylulose 5-phosphate + CO2 (R05636, EC 2.2.1.7). Catalysed by 1-deoxy-D-xylulose-5-phosphate synthase: TWT_484.
2) 1-Deoxy-D-xylulose 5-phosphate <=> 2-C-Methyl-D-erythritol 4-phosphate. 2-C-Methyl-D-erythritol 4-phosphate + NADP+ <=> 1-Deoxy-D-xylulose 5-phosphate + NADPH + H+ (R05688, EC 1.1.1.267). Catalysed by 1-deoxy-D-xylulose-5-phosphate reductoisomerase: dxr (TWT_089).
3) 2-C-Methyl-D-erythritol 4-phosphate <=> 4-(Cytidine 5'-diphospho)-2-C-methyl-D-erythritol. 2-C-Methyl-D-erythritol 4-phosphate + CTP <=> 4-(Cytidine 5'-diphospho)-2-C-methyl-D-erythritol + Diphosphate (R05633, EC 2.7.7.60). Catalysed by 2-C-methyl-D-erythritol 4-phosphate cytidylyltransferase / 2-C-methyl-D-erythritol 2,4-cyclodiphosphate synthase: ispDF (TWT_348).
4) 4-(Cytidine 5'-diphospho)-2-C-methyl-D-erythritol <=> 2-Phospho-4-(cytidine 5'-diphospho)-2-C-methyl-D-erythritol. 4-(Cytidine 5'-diphospho)-2-C-methyl-D-erythritol + ATP <=> 2-Phospho-4-(cytidine 5'-diphospho)-2-C-methyl-D-erythritol + ADP (R05634, EC 2.7.1.148). Catalysed by 4-diphosphocytidyl-2-C-methyl-D-erythritol kinase: ispE (TWT_605).
5) 2-Phospho-4-(cytidine 5'-diphospho)-2-C-methyl-D-erythritol <=> 2-C-Methyl-D-erythritol 2,4-cyclodiphosphate. 2-Phospho-4-(cytidine 5'-diphospho)-2-C-methyl-D-erythritol <=> 2-C-Methyl-D-erythritol 2,4-cyclodiphosphate + CMP (R05637, EC 4.6.1.12). Catalysed by 2-C-methyl-D-erythritol 4-phosphate cytidylyltransferase / 2-C-methyl-D-erythritol 2,4-cyclodiphosphate synthase: ispDF.
6) 2-C-Methyl-D-erythritol 2,4-cyclodiphosphate <=> 1-Hydroxy-2-methyl-2-butenyl 4-diphosphate. 2-C-Methyl-D-erythritol 2,4-cyclodiphosphate + 2 Reduced ferredoxin <=> 1-Hydroxy-2-methyl-2-butenyl 4-diphosphate + H2O + 2 Oxidized ferredoxin (R08689, EC 1.17.7.1). Catalysed by (E)-4-hydroxy-3-methylbut-2-enyl-diphosphate synthase: ispG (TWT_186). Alternatively: 1-Hydroxy-2-methyl-2-butenyl 4-diphosphate + H2O + Oxidized flavodoxin <=> 2-C-Methyl-D-erythritol 2,4-cyclodiphosphate + Reduced flavodoxin (R10859, EC 1.17.7.3). Catalysed by (E)-4-hydroxy-3-methylbut-2-enyl-diphosphate synthase: ispG.
7) 1-Hydroxy-2-methyl-2-butenyl 4-diphosphate <=> Isopentenyl diphosphate. 1-Hydroxy-2-methyl-2-butenyl 4-diphosphate + 2 Reduced ferredoxin + 2 H+ <=> Isopentenyl diphosphate + 2 Oxidized ferredoxin + H2O (R05884, EC 1.17.7.4). Catalysed by 4-hydroxy-3-methylbut-2-en-1-yl diphosphate reductase: ispH1 (TWT_642).
8) Isopentenyl diphosphate <=> Dimethylallyl diphosphate. Reaction R01123. No gene is listed for this step.

Menaquinone biosynthesis, chorismate (+ polyprenyl-PP) => menaquinol (module M00116, partly present):
1) Chorismate <=> Isochorismate (R01717, EC 5.4.4.2). Catalysed by menaquinone-specific isochorismate synthase: menF (TWT_052).
2) Isochorismate <=> 2-Succinyl-5-enolpyruvyl-6-hydroxy-3-cyclohexene-1-carboxylate. Isochorismate + 2-Oxoglutarate <=> 2-Succinyl-5-enolpyruvyl-6-hydroxy-3-cyclohexene-1-carboxylate + CO2 (R08165, EC 2.2.1.9). Catalysed by 2-succinyl-5-enolpyruvyl-6-hydroxy-3-cyclohexene-1-carboxylate synthase: menD (TWT_068).
3) 2-Succinyl-5-enolpyruvyl-6-hydroxy-3-cyclohexene-1-carboxylate <=> (1R,6R)-6-Hydroxy-2-succinylcyclohexa-2,4-diene-1-carboxylate. Reaction R08166. No gene is listed for this step.
4) (1R,6R)-6-Hydroxy-2-succinylcyclohexa-2,4-diene-1-carboxylate <=> 2-Succinylbenzoate. 2-Succinylbenzoate + H2O <=> (1R,6R)-6-Hydroxy-2-succinylcyclohexa-2,4-diene-1-carboxylate (R04031, EC 4.2.1.113). Catalysed by o-succinylbenzoate synthase: menC (TWT_737).
5) 2-Succinylbenzoate <=> 2-Succinylbenzoyl-CoA. ATP + 2-Succinylbenzoate + CoA <=> AMP + Diphosphate + 2-Succinylbenzoyl-CoA (R04030, EC 6.2.1.26). Catalysed by o-succinylbenzoate---CoA ligase: menE (TWT_111).
6) 2-Succinylbenzoyl-CoA <=> 1,4-Dihydroxy-2-naphthoyl-CoA. 2-Succinylbenzoyl-CoA <=> 1,4-Dihydroxy-2-naphthoyl-CoA + H2O (R07263, EC 4.1.3.36). Catalysed by naphthoate synthase: menB (TWT_110).
7) 1,4-Dihydroxy-2-naphthoyl-CoA <=> 1,4-Dihydroxy-2-naphthoate. Reaction R07262. No gene is listed for this step.
8) 1,4-Dihydroxy-2-naphthoate + all-trans-Polyprenyl diphosphate <=> Demethylmenaquinol. all-trans-Polyprenyl diphosphate + 1,4-Dihydroxy-2-naphthoate <=> Demethylmenaquinol + Diphosphate + CO2 (R10757, EC 2.5.1.74). Catalysed by 1,4-dihydroxy-2-naphthoate polyprenyltransferase: menA (TWT_070).
9) Demethylmenaquinol <=> Menaquinol. Demethylmenaquinol + S-Adenosyl-L-methionine <=> Menaquinol + S-Adenosyl-L-homocysteine (R09736, EC 2.1.1.163). Catalysed by demethylmenaquinone methyltransferase / 2-methoxy-6-polyprenyl-1,4-benzoquinol methylase: ubiE (TWT_053).

Shikimate pathway, phosphoenolpyruvate + erythrose-4P => chorismate (module M00022, partly present):
1) Phosphoenolpyruvate + D-Erythrose 4-phosphate <=> 2-Dehydro-3-deoxy-D-arabino-heptonate 7-phosphate. Phosphoenolpyruvate + D-Erythrose 4-phosphate + H2O <=> 2-Dehydro-3-deoxy-D-arabino-heptonate 7-phosphate + Orthophosphate (R01826, EC 2.5.1.54). Catalysed by 3-deoxy-7-phosphoheptulonate synthase: TWT_215.
2) 2-Dehydro-3-deoxy-D-arabino-heptonate 7-phosphate <=> 3-Dehydroquinate. 2-Dehydro-3-deoxy-D-arabino-heptonate 7-phosphate <=> 3-Dehydroquinate + Orthophosphate (R03083, EC 4.2.3.4). Catalysed by 3-dehydroquinate synthase: aroB (TWT_370).
3) 3-Dehydroquinate <=> 3-Dehydroshikimate. 3-Dehydroquinate <=> 3-Dehydroshikimate + H2O (R03084, EC 4.2.1.10). Catalysed by 3-dehydroquinate dehydratase II: aroD (TWT_369).
4) 3-Dehydroshikimate <=> Shikimate. Reaction R02413. No gene is listed for this step.
5) Shikimate <=> Shikimate 3-phosphate. ATP + Shikimate <=> ADP + Shikimate 3-phosphate (R02412, EC 2.7.1.71). Catalysed by shikimate kinase: aroK (TWT_371).
6) Shikimate 3-phosphate <=> 5-O-(1-Carboxyvinyl)-3-phosphoshikimate. Phosphoenolpyruvate + Shikimate 3-phosphate <=> Orthophosphate + 5-O-(1-Carboxyvinyl)-3-phosphoshikimate (R03460, EC 2.5.1.19). Catalysed by 3-phosphoshikimate 1-carboxyvinyltransferase: aroA (TWT_567).
7) 5-O-(1-Carboxyvinyl)-3-phosphoshikimate <=> Chorismate. 5-O-(1-Carboxyvinyl)-3-phosphoshikimate <=> Chorismate + Orthophosphate (R01714, EC 4.2.3.5). Catalysed by chorismate synthase: aroF (TWT_372).

C10-C20 isoprenoid biosynthesis, bacteria (module M00364, partly present):
1) Dimethylallyl diphosphate + Isopentenyl diphosphate <=> Geranyl diphosphate. Dimethylallyl diphosphate + Isopentenyl diphosphate <=> Diphosphate + Geranyl diphosphate (R01658, EC 2.5.1.1). Catalysed by geranylgeranyl diphosphate synthase, type I: idsA (TWT_217).
2) Geranyl diphosphate + Isopentenyl diphosphate <=> trans,trans-Farnesyl diphosphate. Geranyl diphosphate + Isopentenyl diphosphate <=> Diphosphate + trans,trans-Farnesyl diphosphate (R02003, EC 2.5.1.10). Catalysed by geranylgeranyl diphosphate synthase, type I: idsA.
3) trans,trans-Farnesyl diphosphate + Isopentenyl diphosphate <=> Geranylgeranyl diphosphate. trans,trans-Farnesyl diphosphate + Isopentenyl diphosphate <=> Diphosphate + Geranylgeranyl diphosphate (R02061, EC 2.5.1.29). Catalysed by geranylgeranyl diphosphate synthase, type I: idsA.

Pantothenate biosynthesis, valine/L-aspartate => pantothenate (module M00119, partly present):
1) L-Valine <=> 3-Methyl-2-oxobutanoic acid. Reaction R01214 (ilvE), as in step 5 of module M00019.
2) 3-Methyl-2-oxobutanoic acid <=> 2-Dehydropantoate. 5,10-Methylenetetrahydrofolate + 3-Methyl-2-oxobutanoic acid + H2O <=> Tetrahydrofolate + 2-Dehydropantoate (R01226, EC 2.1.2.11). Catalysed by 3-methyl-2-oxobutanoate hydroxymethyltransferase: panB (TWT_260).
3) 2-Dehydropantoate <=> (R)-Pantoate. Reaction R02472. No gene is listed for this step.
4) New starting compound: L-Aspartate <=> beta-Alanine. Reaction R00489. No gene is listed for this step.
5) (R)-Pantoate + beta-Alanine <=> Pantothenate. ATP + (R)-Pantoate + beta-Alanine <=> AMP + Diphosphate + Pantothenate (R02473, EC 6.3.2.1). Catalysed by pantoate--beta-alanine ligase: panC (TWT_063).

Further reactions:
- 2-Phosphoglycolate <=> Glycolate. 2-Phosphoglycolate + H2O <=> Glycolate + Orthophosphate (R01334, EC 3.1.3.18). Catalysed by phosphoglycolate phosphatase: TWT_770.
- Glycine <=> L-Serine. 5,10-Methylenetetrahydrofolate + Glycine + H2O <=> Tetrahydrofolate + L-Serine (R00945, EC 2.1.2.1). Catalysed by glycine hydroxymethyltransferase: glyA (TWT_635).
- Glycine <=> Ammonia. Glycine + Tetrahydrofolate + NAD+ <=> 5,10-Methylenetetrahydrofolate + Ammonia + CO2 + NADH + H+ (R01221, EC 1.4.1.27). Catalysed by glycine cleavage system P protein (glycine dehydrogenase): gcvB (TWT_135); dihydrolipoyl dehydrogenase: lpd (TWT_502); glycine cleavage system T protein (aminomethyltransferase): gcvT (TWT_638); glycine cleavage system H protein: gcvH (TWT_637).
- 2-Methoxy-6-all-trans-polyprenyl-1,4-benzoquinol <=> 5-Methoxy-2-methyl-3-(all-trans-polyprenyl)benzene-1,4-diol. S-Adenosyl-L-methionine + 2-Methoxy-6-all-trans-polyprenyl-1,4-benzoquinol <=> S-Adenosyl-L-homocysteine + 5-Methoxy-2-methyl-3-(all-trans-polyprenyl)benzene-1,4-diol (R09737, EC 2.1.1.201). Catalysed by demethylmenaquinone methyltransferase / 2-methoxy-6-polyprenyl-1,4-benzoquinol methylase: ubiE.
- D-Fructose 6-phosphate <=> D-Mannose 6-phosphate. D-Mannose 6-phosphate <=> D-Fructose 6-phosphate (R00772, EC 5.3.1.8). Catalysed by mannose-6-phosphate isomerase: manA (TWT_122).
- D-Mannose 6-phosphate <=> D-Mannose 1-phosphate (R01818, EC 5.4.2.8). Catalysed by phosphomannomutase: pmmB (TWT_017), pmmA (TWT_127).
- D-Mannose 1-phosphate <=> GDP-mannose. GTP + D-Mannose 1-phosphate <=> Diphosphate + GDP-mannose (R00885, EC 2.7.7.13). Catalysed by mannose-1-phosphate guanylyltransferase: manC (TWT_356).
- Anthraniloyl-CoA <=> 2-Methylquinolin-4-ol. Anthraniloyl-CoA + 2 Malonyl-CoA <=> 2-Methylquinolin-4-ol + 3 CO2 + 3 CoA (R12049, EC 2.3.1.-). Catalysed by acyl carrier protein: acp (TWT_252).
- L-Methionine <=> S-Adenosyl-L-methionine. Orthophosphate + Diphosphate + S-Adenosyl-L-methionine <=> ATP + L-Methionine + H2O (R00177, EC 2.5.1.6). Catalysed by S-adenosylmethionine synthetase: metK (TWT_360).
- Ammonia <=> L-Glutamine. ATP + L-Glutamate + Ammonia <=> ADP + Orthophosphate + L-Glutamine (R00253, EC 6.3.1.2). Catalysed by glutamine synthetase: glnA (TWT_261).
